One subsystem of 16bestgem Ectocarpus sp7, a genome-scale metabolic model of Ectocarpus: 3 reactions and 4 genes.

reaction | equation | compartment | EC | gene rule | PMID
phosphoethanolamine N-methyltransferase | S-adenosyl-L-methionine + O-phosphoethanolamine → S-adenosyl-L-homocysteine + N-methylethanolamine phosphate + H+ | cytosol | - | (Ec_21_003900_1 and Ec_18_000910_1) or (Ec_19_004260_1) or (Ec_01_005600_1) | -
PLMT | S-adenosyl-L-methionine + a phosphatidyl-N-methylethanolamine → a phosphatidyl-N-dimethylethanolamine + H+ + S-adenosyl-L-homocysteine | cytosol | - | Ec_21_003900_1 and Ec_18_000910_1 | -
phosphatidyl-N-dimethylethanolamine N-methyltransferase | S-adenosyl-L-methionine + a phosphatidyl-N-dimethylethanolamine → a phosphatidylcholine + S-adenosyl-L-homocysteine + H+ | cytosol | - | Ec_21_003900_1 and Ec_18_000910_1 | -

Subsystem: phosphatidylcholine biosynthesis III